Model Exported from COBRA Toolbox (emilpaulitz/PCM): import
Organism: Arabidopsis thaliana
38 reactions.

- →. Import Photon, no gene assigned.
Boundary reactions, cytosol, enters the system: Acetate; Adenosine 5-monophosphate; CO2, carbon dioxide; Coenzyme A; Cytidine triphosphate; Guanosine diphosphate; beta-D-glucose 6-phosphate; Guanosine triphosphate; H2O, water; Hydrosulfide; Nicotinamide adenine dinucleotide; Nitrite; D-Ribose; Sulfate; Uracil; (R)-N6-dihydrolipoyl-L-lysyl-(protein); S-Adenosylmethionine; [GP0101] PC(16:0/18:2(9Z,12Z)); [GP0101] PC(18:1(9Z)_18:2(9Z,12Z)); [GP0101] PC(18:2(9Z,12Z)/18:2(9Z,12Z)); H+, proton; Glutamate; tRNA(Glu); Magnesium_cation; Sucrose; Deoxycytidine; dCMP; 2-Oxosuccinamate; Methylglyoxal; Pyridoxal phosphate; 5-Methoxytryptamine; Serotonin.
Boundary reactions, chloroplast, enters the system: Starch, X+5 glucose units; O2, oxygen.
Boundary reactions, cytosol, both ways: 2-Oxoglutaramate; 3-Aminopropanal; Choline.